Klebsiella_variicola_Metacyc (JunGeng/Microbiota-D3): sucrose biosynthesis II
Organism: Klebsiella variicola
4 reactions and 8 genes.

1. glucokinase;alpha-D-glucopyranose 6-kinase;ATP:D-glucose 6-phosphotransferase;hexokinase (GLUCOKIN-RXN), EC 2.7.1.1, 2.7.1.2
   ATP + D-Glucose -> ADP + D-glucose-6-phosphate + H+  (system)
   Genes: WP_012540954.1 or WP_022064638.1 or WP_032691385.1 or WP_040973920.1

2. phosphoglucomutase;alpha-phosphoglucomutase (PHOSPHOGLUCMUT-RXN), EC 5.4.2.2
   alpha-D-glucopyranose 1-phosphate <-> D-glucose-6-phosphate  (system)
   Genes: WP_002894773.1

3. phosphohexose isomerase;phosphoglucose isomerase;glucose-6-phosphate isomerase;Glucose-6-phosphate isomerase;glucose 6-phosphate isomerase (PGLUCISOM-RXN), EC 5.3.1.9
   D-glucose-6-phosphate <-> beta-D-fructofuranose 6-phosphate  (system)
   Genes: WP_008807317.1

4. UTP-glucose-1-phosphate uridylyltransferase;UTP--glucose-1-phosphate uridylyltransferase;UDP-glucose pyrophosphorylase;UTPmdashglucose-1-phosphate uridylyltransferase;UTP:glucose-1-phosphate uridylyltransferase;UDP-galactose/glucose pyrophosphorylase;UDP-D-glucose pyrophosphorylase (GLUC1PURIDYLTRANS-RXN), EC 2.7.7.64, 2.7.7.9
   alpha-D-glucopyranose 1-phosphate + H+ + UTP <-> UDP-alpha-D-glucose + diphosphate  (system)
   Genes: WP_004201541.1 or WP_008804409.1
   Evidence: PMID 16829585